One subsystem of AGORA2 Enterococcus faecalis Ned10, a genome-scale metabolic model of Enterococcus faecalis Ned10, version 2.01: 30 reactions and 39 genes.

1. 6-phospho-beta-glucosidase, EC 3.2.1.86
   Water + Salicin 6-phosphate -> 2-(Hydroxymethyl)phenol + D-Glucose 6-phosphate  (cytosol)
   Genes: UM7_RS19725 or UM7_RS11010 or UM7_RS05805 or UM7_RS14635 or UM7_RS10225 or UM7_RS11620 or UM7_RS05810 or UM7_RS05900 or UM7_RS15490

2. alpha-D-Glucose 6-phosphate ketol-isomerase, EC 5.3.1.9
   D-Glucose 6-phosphate <-> beta-D-glucose 6-phosphate  (cytosol)
   Genes: UM7_RS11035

3. beta-D-Glucose 6-phosphate ketol-isomerase, EC 5.3.1.9
   beta-D-glucose 6-phosphate <-> D-Fructose 6-phosphate  (cytosol)
   Genes: UM7_RS11035

4. Phosphofructokinase, EC 2.7.1.11
   ATP + D-Fructose 6-phosphate -> ADP + D-Fructose 1,6-bisphosphate + proton  (cytosol)
   Genes: 1158657.3.987_22.peg

5. Fructose-Bisphosphate Aldolase, EC 4.1.2.13
   D-Fructose 1,6-bisphosphate <-> Dihydroxyacetone phosphate + Glyceraldehyde 3-phosphate  (cytosol)
   Genes: 1158657.3.1110_5.peg

6. Triose-Phosphate Isomerase, EC 5.3.1.1
   Dihydroxyacetone phosphate <-> Glyceraldehyde 3-phosphate  (cytosol)
   Genes: 1158657.3.1811_45.peg or 1158657.3.2064_45.peg

7. Glyceraldehyde-3-Phosphate Dehydrogenase, EC 1.2.1.12, 1.2.1.59
   Glyceraldehyde 3-phosphate + Nicotinamide adenine dinucleotide + hydrogenphosphate <-> 3-Phospho-D-glyceroyl phosphate + proton + Nicotinamide adenine dinucleotide - reduced  (cytosol)

8. Phosphoglycerate Kinase, EC 2.7.2.3
   3-Phospho-D-glycerate + ATP <-> 3-Phospho-D-glyceroyl phosphate + ADP  (cytosol)
   Genes: 1158657.3.1812_30.peg

9. Fructose-Bisphosphatase, EC 3.1.3.11
   D-Fructose 1,6-bisphosphate + Water -> D-Fructose 6-phosphate + hydrogenphosphate  (cytosol)
   Genes: 1158657.3.1389_9.peg

10. Glucose-6-Phosphate Isomerase, EC 5.3.1.9
   D-Glucose 6-phosphate <-> D-Fructose 6-phosphate  (cytosol)
   Genes: 1158657.3.1373_27.peg

11. phosphoglucomutase, EC 5.4.2.2
   beta D-Glucose 1-phosphate <-> beta-D-glucose 6-phosphate  (cytosol)
   Genes: UM7_RS08555 or UM7_RS18645

12. Phosphoglucomutase, EC 5.4.2.2, 5.4.2.5, 5.4.2.8
   D-Glucose 1-phosphate <-> D-Glucose 6-phosphate  (cytosol)

13. Salicin 6 phosphate glucohydrolase, EC 3.2.1.86
   Water + Salicin 6-phosphate -> 2-(Hydroxymethyl)phenol + beta-D-glucose 6-phosphate  (cytosol)
   Genes: UM7_RS15490 or UM7_RS05810 or UM7_RS11620 or UM7_RS05900 or UM7_RS11010 or UM7_RS19725 or UM7_RS14635 or UM7_RS10225 or UM7_RS05805

14. Arbutin 6-phosphate glucohydrolase, EC 3.2.1.86
   Arbutin 6-phosphate + Water -> D-Glucose 6-phosphate + Hydroquinone  (cytosol)
   Genes: UM7_RS11010 or UM7_RS19725 or UM7_RS14635 or UM7_RS10225 or UM7_RS05805 or UM7_RS05810 or UM7_RS11620 or UM7_RS05900 or UM7_RS15490

15. Arbutin 6-phosphate glucohydrolase, EC 3.2.1.86
   Arbutin 6-phosphate + Water -> beta-D-glucose 6-phosphate + Hydroquinone  (cytosol)
   Genes: UM7_RS19725 or UM7_RS11010 or UM7_RS05805 or UM7_RS14635 or UM7_RS10225 or UM7_RS11620 or UM7_RS05810 or UM7_RS05900 or UM7_RS15490

16. Acetyl Coenzyme A Synthetase, EC 6.2.1.1
   Acetate + ATP + Coenzyme A -> Acetyl-CoA + AMP + Diphosphate  (cytosol)

17. pyruvate dehydrogenase (dihydrolipoamide) reversible, EC 2.3.1.12
   S-Acetyldihydrolipoamide + Coenzyme A <-> Acetyl-CoA + dihydrolipoamide  (cytosol)
   Genes: UM7_RS10735

18. pyruvate dehydrogenase (dihydrolipoamide dehydrogenase), EC 1.8.1.4
   dihydrolipoamide + Nicotinamide adenine dinucleotide -> proton + lipoamide + Nicotinamide adenine dinucleotide - reduced  (cytosol)
   Genes: UM7_RS11875 or UM7_RS10740 or UM7_RS17585

19. alcohol dehydrogenase (ethanol), EC 1.1.1.1, 1.1.1.71
   Ethanol + Nicotinamide adenine dinucleotide <-> Acetaldehyde + proton + Nicotinamide adenine dinucleotide - reduced  (cytosol)
   Genes: UM7_RS11755 or UM7_RS08280

20. 6-phospho-beta-glucosidase, EC 3.2.1.86
   6-Phospho-beta-D-glucosyl-(1,4)-D-glucose + Water -> D-Glucose 6-phosphate + D-glucose  (cytosol)
   Genes: UM7_RS11010 or UM7_RS19725 or UM7_RS10225 or UM7_RS14635 or UM7_RS05805 or UM7_RS05810 or UM7_RS11620 or UM7_RS05900 or UM7_RS15490

21. aldose 1-epimerase (glucose), reversible, EC 5.1.3.3
   beta D-glucose <-> D-glucose  (cytosol)
   Genes: UM7_RS09200 or UM7_RS08550

22. Hexokinase (D-Glucose:ATP), EC 2.7.1.1, 2.7.1.2
   ATP + D-glucose -> ADP + D-Glucose 6-phosphate + proton  (cytosol)
   Genes: UM7_RS16675

23. Enolase, EC 4.2.1.11
   D-Glycerate 2-phosphate <-> Water + Phosphoenolpyruvate  (cytosol)
   Genes: 1158657.3.1810_3.peg

24. Pyruvate Kinase, EC 2.7.1.40
   ADP + proton + Phosphoenolpyruvate -> ATP + Pyruvate  (cytosol)
   Genes: 1158657.3.988_36.peg

25. L-Lactate Dehydrogenase, EC 1.1.1.27
   L-lactate + Nicotinamide adenine dinucleotide <-> proton + Nicotinamide adenine dinucleotide - reduced + Pyruvate  (cytosol)
   Genes: UM7_RS05015 or UM7_RS07080

26. Pyruvate,phosphate dikinase., EC 2.7.9.1
   ATP + hydrogenphosphate + Pyruvate -> AMP + proton + Phosphoenolpyruvate + Diphosphate  (cytosol)
   Genes: UM7_RS08890

27. fructose-1-phosphate kinase, EC 2.7.1.56
   ATP + D-Fructose 1-phosphate -> ADP + D-Fructose 1,6-bisphosphate + proton  (cytosol)
   Genes: (UM7_RS07460 or UM7_RS07340) and (UM7_RS06610 or UM7_RS07340 or UM7_RS12580)

28. ATPD-glucose 6-phosphotransferase, EC 2.7.1.1
   ATP + beta D-glucose -> ADP + beta-D-glucose 6-phosphate + proton  (cytosol)
   Genes: UM7_RS16675

29. Phosphofructokinase, EC 2.7.1.11
   ATP + D-Tagatose 6-phosphate -> ADP + proton + D-Tagatose 1,6-biphosphate  (cytosol)
   Genes: ((UM7_RS07340 or UM7_RS06610 or UM7_RS12580) and (UM7_RS07460 or UM7_RS07340)) or UM7_RS08990

30. Phosphoglycerate Mutase, EC 5.4.2.1, 5.4.2.11, 5.4.2.12
   D-Glycerate 2-phosphate <-> 3-Phospho-D-glycerate  (cytosol)
   Genes: 1158657.3.213_33.peg

Subsystem: Glycolysis/gluconeogenesis